Vitamin B2 metabolism in Staphylococcus aureus subsp aureus CIG1057
Subsystem of AGORA2 Staphylococcus aureus subsp aureus CIG1057, a genome-scale metabolic model of Staphylococcus aureus subsp aureus CIG1057, version 2.01. It holds 13 reactions and 12 genes.

1. 3,4-Dihydroxy-2-butanone-4-phosphate synthase, EC 4.1.99.12
   D-ribulose 5-phosphate(2-) -> 3,4-dihydroxy-2-butanone 4-phosphate + Formate + H+  (cytosol)
   Genes: 931432.3.2569_6.peg

2. riboflavin synthase, EC 2.5.1.9
   4-(1-D-Ribitylamino)-5-aminouracil + 3,4-dihydroxy-2-butanone 4-phosphate -> 6,7-Dimethyl-8-(1-D-ribityl)lumazine + 2 H2O + phosphate  (cytosol)
   Genes: 931432.3.2568_8.peg

3. riboflavin synthase, EC 2.5.1.9
   2 6,7-Dimethyl-8-(1-D-ribityl)lumazine -> 4-(1-D-Ribitylamino)-5-aminouracil + Riboflavin  (cytosol)
   Genes: 931432.3.2570_10.peg

4. Riboflavin Kinase, EC 2.7.1.26
   ATP + Riboflavin -> ADP + FMN + H+  (cytosol)
   Genes: 931432.3.2008_17_19.peg

5. FMN Adenylyltransferase, EC 2.7.7.2
   ATP + FMN + H+ -> FAD + Diphosphate  (cytosol)
   Genes: 931432.3.2008_17_19.peg

6. FMN reductase, EC 1.5.1.29
   FMN + H+ + NADH -> Reduced FMN + NAD+  (cytosol)
   Genes: SACIG1057_RS08735

7. diaminohydroxyphosphoribosylaminopryrimidine deaminase (25drapp), EC 3.5.4.26
   2,5-Diamino-6-(ribosylamino)-4-(3H)-pyrimidinone 5-phosphate + H2O + H+ -> 5-Amino-6-(5-phosphoribosylamino)uracil + Ammonium  (cytosol)
   Genes: 931432.3.2571_2_5.peg

8. 5-amino-6-(5-phosphoribosylamino)uracil reductase, EC 1.1.1.193
   5-Amino-6-(5-phosphoribosylamino)uracil + H+ + NADPH -> 5-Amino-6-(5-phosphoribitylamino)uracil + NADP+  (cytosol)
   Genes: 931432.3.2571_2_5.peg

9. pyrimidine phosphatase, EC 3.1.3.-
   5-Amino-6-(5-phosphoribitylamino)uracil + H2O -> 4-(1-D-Ribitylamino)-5-aminouracil + phosphate  (cytosol)
   Genes: 931432.3.1462.peg

10. Ferroxidase, EC 1.16.3.1
   4 Fe2+ + 4 H+ + O2 -> 4 Fe3+ + 2 H2O  (cytosol)
   Genes: SACIG1057_RS18250

11. GTP cyclohydrolase II, EC 3.5.4.25
   GTP + 3 H2O -> 2,5-Diamino-6-hydroxy-4-(5-phosphoribosylamino)-pyrimidine + Formate + 2 H+ + Diphosphate  (cytosol)
   Genes: 931432.3.2569_6.peg

12. diaminohydroxyphosphoribosylaminopyrimidine deaminase, EC 3.5.4.26
   2,5-Diamino-6-hydroxy-4-(5-phosphoribosylamino)-pyrimidine + H2O + H+ -> 5-Amino-6-(5-phosphoribosylamino)uracil + Ammonium  (cytosol)
   Genes: SACIG1057_RS17320 and SACIG1057_RS17320

13. GTP diphosphokinase, EC 2.7.6.5
   ATP + GTP -> AMP + Guanosine 3-diphosphate 5-triphosphate + H+  (cytosol)
   Genes: SACIG1057_RS16640 or (SACIG1057_RS11945 or SACIG1057_RS06125)